One subsystem of GCA_042849935.1 (dienerlab/2026_strain_course), a genome-scale metabolic model of an organism or community that the file does not name: 3 reactions and 1 gene.

reaction | equation | compartment | EC | gene rule | PMID
ATP:D-fructose 6-phosphotransferase | ATP + D-Fructose -> H+ + ADP + D-fructose-6-phosphate | cytosol | 2.7.1.4 | BAABZL010000001_1_518 | -
ATP:D-fructose 6-phosphotransferase | ATP + D-Fructose -> H+ + ADP + 6-O-phosphonato-beta-D-fructofuranose | cytosol | 2.7.1.4 | BAABZL010000001_1_518 | -
ATP:D-fructose 6-phosphotransferase | ATP + FRUCTOSE -> H+ + ADP + 6-O-phosphonato-beta-D-fructofuranose | cytosol | 2.7.1.4 | BAABZL010000001_1_518 | -

Subsystem: sucrose degradation I (sucrose phosphotransferase)